Riboflavin metabolism in Streptomyces xiamenensis
Subsystem of KBase model GCF_000993785.2, a genome-scale metabolic model of Streptomyces xiamenensis. It holds 9 reactions and 5 genes.
The model file names no subsystems; reactions are grouped by the subsystem or pathway that their identifiers have in BiGG, VMH, KEGG or MetaCyc, so a group may be only a fragment of its pathway.

1. D-ribulose 5-phosphate formate-lyase (L-3,4-dihydroxybutan-2-one 4-phosphate-forming) (rxn05040_c0), EC 4.1.99.12
   D-Ribulose5-phosphate -> Formate + H+ + 3-4-dihydroxy-2-butanone4-phosphate  (cytosol)
   Genes: clsA

2. 5-amino-6-(D-ribitylamino)uracil butanedionetransferase (rxn03080_c0), EC 2.5.1.78
   4--1-D-Ribitylamino-5-aminouracil + 3-4-dihydroxy-2-butanone4-phosphate <-> 2 H2O + Phosphate + H+ + 6-7-Dimethyl-8--1-D-ribityllumazine  (cytosol)
   Genes: SXIM_RS01480

3. 6,7-Dimethyl-8-(1-D-ribityl)lumazine:6,7-dimethyl-8-(1-D-ribityl)lumazine 2,3-butanediyltransferase (rxn00048_c0), EC 2.5.1.9
   H+ + 2 6-7-Dimethyl-8--1-D-ribityllumazine -> Riboflavin + 4--1-D-Ribitylamino-5-aminouracil  (cytosol)
   Genes: ptsP

4. ATP:riboflavin 5'-phosphotransferase (rxn00392_c0), EC 2.7.1.26
   ATP + Riboflavin <-> ADP + FMN + H+  (cytosol)
   Genes: SXIM_RS21790

5. ATP:FMN adenylyltransferase (rxn00122_c0), EC 2.7.7.2
   ATP + FMN -> PPi + FAD  (cytosol)
   Genes: SXIM_RS21790

6. GTP 7,8-8,9-dihydrolase (diphosphate-forming) (rxn00300_c0), EC 3.5.4.25
   3 H2O + GTP -> PPi + Formate + 3 H+ + 2,5-Diamino-6-(5'-phosphoribosylamino)-4-pyrimidineone  (cytosol)
   Genes: clsA

7. 2,5-Diamino-6-hydroxy-4-(5-phosphoribosylamino)-pyrimidine 2-aminohydrolase (rxn02475_c0), EC 3.5.4.26
   H2O + H+ + 2,5-Diamino-6-(5'-phosphoribosylamino)-4-pyrimidineone -> NH3 + 5-Amino-6--5-phosphoribosylaminouracil  (cytosol)
   Genes: SXIM_RS01500

8. 5-amino-6-(5-phosphoribitylamino)uracil:NADP+ 1'-oxidoreductase (rxn02474_c0), EC 1.1.1.193
   NADP + 5-Amino-6--5-phosphoribitylaminouracil <-> NADPH + H+ + 5-Amino-6--5-phosphoribosylaminouracil  (cytosol)
   Genes: SXIM_RS01500

9. pyrimidine phosphatase (rxn05039_c0), EC 3.1.3.-, 3.1.3.104
   H2O + 5-Amino-6--5-phosphoribitylaminouracil -> Phosphate + 4--1-D-Ribitylamino-5-aminouracil  (cytosol)

Genes: clsA, SXIM_RS21790, SXIM_RS01480, ptsP, SXIM_RS01500